One subsystem of AGORA2 Streptococcus pneumoniae PNI0153, a genome-scale metabolic model of Streptococcus pneumoniae PNI0153, version 2.01: 9 reactions and 12 genes.

reaction | equation | compartment | EC | gene rule | PMID
tRNA uracil 4-sulfurtransferase | Adenylyl-[ThiS protein] + S-sulfanylcysteine-[IscS protein] + NADPH ⇌ AMP + HS-[IscS protein] + NADP+ + Thiocarboxy-[ThiS protein] | cytosol | - | 1159094.3.124_15.peg | -
thiazole phosphate synthesis | ATP + L-cysteine + 1-deoxy-D-xylulose 5-phosphate + L-tyrosine → 4-Hydroxy-benzyl alcohol + 4-Methyl-5-(2-phosphoethyl)-thiazole + L-alanine + AMP + CO2 + H2O + H+ + Diphosphate | cytosol | - | PNI0153_RS10755 and unknown genes | -
thiamine-phosphate diphosphorylase | 2-Methyl-4-amino-5-hydroxymethylpyrimidine diphosphate + 4-Methyl-5-(2-phosphoethyl)-thiazole + H+ → Diphosphate + Thiamin monophosphate | cytosol | 2.5.1.3 | PNI0153_RS04510 or PNI0153_RS04475 | -
Thiamine-phosphate diphosphorylase | 2-Methyl-4-amino-5-hydroxymethylpyrimidine diphosphate + 4-Methyl-5-[2-(phosphonooxy)ethyl]-1,3-thiazole-2-carboxylate + 2 H+ ⇌ CO2 + Diphosphate + Thiamin monophosphate | cytosol | - | 1159094.3.276_5.peg or 1159094.3.283_5.peg | -
Thiamin Pyrophosphokinase (Ec 2.7.6.2) | ATP + Thiamin → AMP + H+ + Thiamine diphosphate | cytosol | 2.7.6.2 | PNI0153_RS07520 | -
thiaminase | H2O + Thiamin → 4-Amino-5-hydroxymethyl-2-methylpyrimidine + 4-Methyl-5-(2-hydroxyethyl)-thiazole + H+ | cytosol | 3.5.99.2 | PNI0153_RS04490 | -
hydroxymethylpyrimidine kinase (ATP) | 4-Amino-5-hydroxymethyl-2-methylpyrimidine + ATP → 4-Amino-2-methyl-5-phosphomethylpyrimidine + ADP + H+ | cytosol | 2.7.1.49 | PNI0153_RS04470 | -
phosphomethylpyrimidine kinase | 4-Amino-2-methyl-5-phosphomethylpyrimidine + ATP → 2-Methyl-4-amino-5-hydroxymethylpyrimidine diphosphate + ADP | cytosol | 2.7.4.7 | 1159094.3.275_18.peg | -
hydroxyethylthiazole kinase | 4-Methyl-5-(2-hydroxyethyl)-thiazole + ATP → 4-Methyl-5-(2-phosphoethyl)-thiazole + ADP + H+ | cytosol | 2.7.1.50 | PNI0153_RS04515 or PNI0153_RS04480 | -

Subsystem: Thiamine metabolism